Cardiolipin Biosynthesis CL(i-12:0/13:0/a-15:0/i-18:0) (SMP0306089)

Organism: Mus musculus
Category: Metabolite Pathway / Metabolic

Reactions among these elements
1. Dihydroxyacetone phosphate + NADH => Glycerol 3-phosphate + NAD; catalyst: Glycerol-3-phosphate dehydrogenase [NAD(+)], cytoplasmic (Gpd1)
2. Isododecanoyl-CoA + Glycerol 3-phosphate => Coenzyme A + LysoPA(i-12:0/0:0); catalyst: Glycerol-3-phosphate acyltransferase

Proteins
Glycerol-3-phosphate dehydrogenase [NAD(+)], cytoplasmic (Gpd1, P13707); Glycerol-3-phosphate dehydrogenase [NAD(+)], cytoplasmic (Gpd1, Q5DTS5); 1-Acyl-sn-glycerol-3-phosphate acyltransferase epsilon (Agpat5, Q9D1E8); 1-acyl-sn-glycerol-3-phosphate acyltransferase epsilon (Agpat5, Q8CGN6); Phosphatidate cytidylyltransferase 2 (Cds2, Q99L43); Phosphatidate cytidylyltransferase 2 (Cds2, Q6NSU1); CDP-diacylglycerol--glycerol-3-phosphate 3-phosphatidyltransferase, mitochondrial (Pgs1, Q8BHF7); CDP-diacylglycerol--glycerol-3-phosphate 3-phosphatidyltransferase, mitochondrial (Pgs1, Q8R4R7); Phosphatidylglycerophosphatase and protein-tyrosine phosphatase 1 (Ptpmt1, Q66GT5); Phosphatidylglycerophosphatase and protein-tyrosine phosphatase 1 (Ptpmt1, Q9D622); Glycerol-3-phosphate acyltransferase; Cardiolipin synthase

Genes in the diagram
Gpam, Crls1

Metabolites
CDP-DG(a-15:0/i-18:0); Coenzyme A; Cytidine monophosphate; Cytidine triphosphate; Dihydroxyacetone phosphate; Glycerol 3-phosphate; Hydrogen Ion; Isododecanoyl-CoA; LysoPA(i-12:0/0:0); NAD; NADH; PG(16:0/16:0); Phosphate; Pyrophosphate; Tridecanoyl-CoA; Water

Summary
Cardiolipin (CL) is an important component of the inner mitochondrial membrane where it constitutes about 20% of the total lipid composition. It is essential for the optimal function of numerous enzymes that are involved in mitochondrial energy metabolism (Wikipedia). Cardiolipin biosynthesis occurs mainly in the mitochondria, but there also exists an alternative synthesis route for CDP-diacylglycerol that takes place in the endoplasmic reticulum. This second route may supplement this pathway. All membrane-localized enzymes are coloured dark green in the image. First, dihydroxyacetone phosphate (or glycerone phosphate) from glycolysis is used by the cytosolic enzyme glycerol-3-phosphate dehydrogenase [NAD(+)] to synthesize sn-glycerol 3-phosphate. Second, the mitochondrial outer membrane enzyme glycerol-3-phosphate acyltransferase esterifies an acyl-group to the sn-1 position of sn-glycerol 3-phosphate to form 1-acyl-sn-glycerol 3-phosphate (lysophosphatidic acid or LPA). Third, the enzyme 1-acyl-sn-glycerol-3-phosphate acyltransferase converts LPA into phosphatidic acid (PA or 1,2-diacyl-sn-glycerol 3-phosphate) by esterifying an acyl-group to the sn-2 position of the glycerol backbone. PA is then transferred to the inner mitochondrial membrane to continue cardiolipin synthesis. Fourth, magnesium-dependent phosphatidate cytidylyltransferase catalyzes the conversion of PA into CDP-diacylglycerol. Fifth, CDP-diacylglycerol--glycerol-3-phosphate 3-phosphatidyltransferase synthesizes phosphatidylglycerophosphate (PGP). Sixth, phosphatidylglycerophosphatase and protein-tyrosine phosphatase dephosphorylates PGP to form phosphatidylglycerol (PG). Last, cardiolipin synthase catalyzes the synthesis of cardiolipin by transferring a phosphatidyl group from a second CDP-diacylglycerol to PG. It requires a divalent metal cation cofactor.

References
PMID 3027100, PMID 3755721, PMID 3015943, PMID 1721057, PMID 16682971, PMID 16141072